A KEGG organism pathway
Organism: Anoxybacillus sp. B7M1 (Prokaryotes > Bacteria > Bacilli > Anoxybacillus)
Projected from a reference pathway through KEGG orthologs, so not all of it need apply to this organism.

[Reaction sequence 1 (genes listed for only part of it)]
Step 1: L-Leucine <=> 4-Methyl-2-oxopentanoate. L-Leucine + 2-Oxoglutarate <=> 4-Methyl-2-oxopentanoate + L-Glutamate (R01090, EC 2.6.1.42). Catalysed by branched-chain amino acid aminotransferase: ilvE (GFC29_1950).
Step 2: 4-Methyl-2-oxopentanoate + Enzyme N6-(lipoyl)lysine => [Dihydrolipoyllysine-residue (2-methylpropanoyl)transferase] S-(3-methylbutanoyl)dihydrolipoyllysine. 4-Methyl-2-oxopentanoate + Thiamin diphosphate <=> 3-Methyl-1-hydroxybutyl-ThPP + CO2 (R07601, EC 1.2.4.4). Catalysed by 2-oxoisovalerate dehydrogenase E1 component subunit alpha: GFC29_1635, pdhA (GFC29_1196); 2-oxoisovalerate dehydrogenase E1 component subunit beta: bfmBAB (GFC29_1634), GFC29_1195. Then: 3-Methyl-1-hydroxybutyl-ThPP + Enzyme N6-(lipoyl)lysine <=> [Dihydrolipoyllysine-residue (2-methylpropanoyl)transferase] S-(3-methylbutanoyl)dihydrolipoyllysine + Thiamin diphosphate (R07602, EC 1.2.4.4). Catalysed by 2-oxoisovalerate dehydrogenase E1 component subunit alpha: GFC29_1635, pdhA; 2-oxoisovalerate dehydrogenase E1 component subunit beta: bfmBAB, GFC29_1195.
Step 3: [Dihydrolipoyllysine-residue (2-methylpropanoyl)transferase] S-(3-methylbutanoyl)dihydrolipoyllysine => 3-Methylbutanoyl-CoA + Enzyme N6-(dihydrolipoyl)lysine. 3-Methylbutanoyl-CoA + Enzyme N6-(dihydrolipoyl)lysine <=> CoA + [Dihydrolipoyllysine-residue (2-methylpropanoyl)transferase] S-(3-methylbutanoyl)dihydrolipoyllysine (R04097, EC 2.3.1.168). Catalysed by 2-oxoisovalerate dehydrogenase E2 component (dihydrolipoyl transacylase): GFC29_1633, GFC29_1194.
Step 4: Enzyme N6-(dihydrolipoyl)lysine => Enzyme N6-(lipoyl)lysine. Enzyme N6-(dihydrolipoyl)lysine + NAD+ <=> Enzyme N6-(lipoyl)lysine + NADH + H+ (R07618, EC 1.8.1.4). Catalysed by dihydrolipoyl dehydrogenase: lpdA (GFC29_17), lpdA (GFC29_1192), lpdA (GFC29_1636), lpdA (GFC29_240).
Step 5: From the product of step 3: 3-Methylbutanoyl-CoA => 3-Methylcrotonyl-CoA. 3-Methylbutanoyl-CoA + FAD <=> 3-Methylcrotonyl-CoA + FADH2 (R04095, EC 1.3.8.7). Catalysed by acyl-CoA dehydrogenase: GFC29_510.
Step 6: 3-Methylcrotonyl-CoA => 3-Methylglutaconyl-CoA. Reaction R04138. No gene is listed for this step.
Step 7: 3-Methylglutaconyl-CoA <=> (S)-3-Hydroxy-3-methylglutaryl-CoA. Reaction R02085. No gene is listed for this step.
Step 8: (S)-3-Hydroxy-3-methylglutaryl-CoA => Acetoacetate. (S)-3-Hydroxy-3-methylglutaryl-CoA <=> Acetyl-CoA + Acetoacetate (R01360, EC 4.1.3.4). Catalysed by hydroxymethylglutaryl-CoA lyase: hmgcl (GFC29_1257), yngG (GFC29_1003).

[Reaction sequence 2]
Step 1: Propanoyl-CoA => (S)-Methylmalonyl-CoA. ATP + Propanoyl-CoA + HCO3- <=> ADP + Orthophosphate + (S)-Methylmalonyl-CoA (R01859, EC 6.4.1.3). Catalysed by propionyl-CoA carboxylase beta subunit: GFC29_1615.
Step 2: (S)-Methylmalonyl-CoA <=> (R)-Methylmalonyl-CoA. (R)-Methylmalonyl-CoA <=> (S)-Methylmalonyl-CoA (R02765, EC 5.1.99.1). Catalysed by methylmalonyl-CoA/ethylmalonyl-CoA epimerase: mce (GFC29_1616).
Step 3: (R)-Methylmalonyl-CoA <=> Succinyl-CoA (R00833, EC 5.4.99.2). Catalysed by methylmalonyl-CoA mutase: GFC29_1628, GFC29_1629.

[Further reactions]
* L-Leucine <=> 4-Methyl-2-oxopentanoate. L-Leucine + H2O + NAD+ <=> 4-Methyl-2-oxopentanoate + Ammonia + NADH + H+ (R01088, EC 1.4.1.9). Catalysed by leucine dehydrogenase: ldh (GFC29_1638).
* 3-Methyl-2-oxobutanoic acid + Thiamin diphosphate => 2-Methyl-1-hydroxypropyl-ThPP. 3-Methyl-2-oxobutanoic acid + Thiamin diphosphate <=> 2-Methyl-1-hydroxypropyl-ThPP + CO2 (R07599, EC 1.2.4.4). Catalysed by 2-oxoisovalerate dehydrogenase E1 component subunit alpha: GFC29_1635, pdhA; 2-oxoisovalerate dehydrogenase E1 component subunit beta: bfmBAB, GFC29_1195.
* 2-Methyl-1-hydroxypropyl-ThPP + Enzyme N6-(lipoyl)lysine <=> [Dihydrolipoyllysine-residue (2-methylpropanoyl)transferase] S-(2-methylpropanoyl)dihydrolipoyllysine + Thiamin diphosphate (R07600, EC 1.2.4.4). Catalysed by 2-oxoisovalerate dehydrogenase E1 component subunit alpha: GFC29_1635, pdhA; 2-oxoisovalerate dehydrogenase E1 component subunit beta: bfmBAB, GFC29_1195.
* (S)-3-Methyl-2-oxopentanoic acid + Thiamin diphosphate => 2-Methyl-1-hydroxybutyl-ThPP. (S)-3-Methyl-2-oxopentanoic acid + Thiamin diphosphate <=> 2-Methyl-1-hydroxybutyl-ThPP + CO2 (R07603, EC 1.2.4.4). Catalysed by 2-oxoisovalerate dehydrogenase E1 component subunit alpha: GFC29_1635, pdhA; 2-oxoisovalerate dehydrogenase E1 component subunit beta: bfmBAB, GFC29_1195.
* Enzyme N6-(lipoyl)lysine + 2-Methyl-1-hydroxybutyl-ThPP => [Dihydrolipoyllysine-residue (2-methylpropanoyl)transferase] S-(2-methylbutanoyl)dihydrolipoyllysine + Thiamin diphosphate. 2-Methyl-1-hydroxybutyl-ThPP + Enzyme N6-(lipoyl)lysine <=> [Dihydrolipoyllysine-residue (2-methylpropanoyl)transferase] S-(2-methylbutanoyl)dihydrolipoyllysine + Thiamin diphosphate (R07604, EC 1.2.4.4). Catalysed by 2-oxoisovalerate dehydrogenase E1 component subunit alpha: GFC29_1635, pdhA; 2-oxoisovalerate dehydrogenase E1 component subunit beta: bfmBAB, GFC29_1195.
* [Dihydrolipoyllysine-residue (2-methylpropanoyl)transferase] S-(2-methylbutanoyl)dihydrolipoyllysine => (S)-2-Methylbutanoyl-CoA + Enzyme N6-(dihydrolipoyl)lysine. (S)-2-Methylbutanoyl-CoA + Enzyme N6-(dihydrolipoyl)lysine <=> CoA + [Dihydrolipoyllysine-residue (2-methylpropanoyl)transferase] S-(2-methylbutanoyl)dihydrolipoyllysine (R03174, EC 2.3.1.168). Catalysed by 2-oxoisovalerate dehydrogenase E2 component (dihydrolipoyl transacylase): GFC29_1633, GFC29_1194.
* (S)-2-Methylbutanoyl-CoA => 2-Methylbut-2-enoyl-CoA. (S)-2-Methylbutanoyl-CoA + Acceptor <=> 2-Methylbut-2-enoyl-CoA + Reduced acceptor (R03172, EC 1.3.8.1, 1.3.8.7). Catalysed by butyryl-CoA dehydrogenase: GFC29_2648; acyl-CoA dehydrogenase: GFC29_510.
* 2-Methylbut-2-enoyl-CoA => (2S,3S)-3-Hydroxy-2-methylbutanoyl-CoA. (2S,3S)-3-Hydroxy-2-methylbutanoyl-CoA <=> 2-Methylbut-2-enoyl-CoA + H2O (R04204, EC 4.2.1.17). Catalysed by enoyl-CoA hydratase: GFC29_1207.
* 2-Methylacetoacetyl-CoA => Propanoyl-CoA + Acetyl-CoA. Propanoyl-CoA + Acetyl-CoA <=> CoA + 2-Methylacetoacetyl-CoA (R00927, EC 2.3.1.16). Catalysed by acetyl-CoA acyltransferase: GFC29_2279, GFC29_514.
* Acetyl-CoA <=> Acetoacetyl-CoA. 2 Acetyl-CoA <=> CoA + Acetoacetyl-CoA (R00238, EC 2.3.1.16, 2.3.1.9). Catalysed by acetyl-CoA C-acetyltransferase: GFC29_2651; acetyl-CoA acyltransferase: GFC29_2279, GFC29_514.
* [Dihydrolipoyllysine-residue (2-methylpropanoyl)transferase] S-(2-methylpropanoyl)dihydrolipoyllysine => 2-Methylpropanoyl-CoA + Enzyme N6-(dihydrolipoyl)lysine. 2-Methylpropanoyl-CoA + Enzyme N6-(dihydrolipoyl)lysine <=> CoA + [Dihydrolipoyllysine-residue (2-methylpropanoyl)transferase] S-(2-methylpropanoyl)dihydrolipoyllysine (R02662, EC 2.3.1.168). Catalysed by 2-oxoisovalerate dehydrogenase E2 component (dihydrolipoyl transacylase): GFC29_1633, GFC29_1194.
* 2-Methylpropanoyl-CoA => 2-Methylprop-2-enoyl-CoA. 2-Methylpropanoyl-CoA + Acceptor <=> 2-Methylprop-2-enoyl-CoA + Reduced acceptor (R02661, EC 1.3.8.1, 1.3.8.7). Catalysed by butyryl-CoA dehydrogenase: GFC29_2648; acyl-CoA dehydrogenase: GFC29_510.
* 2-Methylprop-2-enoyl-CoA => (S)-3-Hydroxyisobutyryl-CoA. 2-Methylprop-2-enoyl-CoA + H2O <=> (S)-3-Hydroxyisobutyryl-CoA (R04224, EC 4.2.1.17). Catalysed by enoyl-CoA hydratase: GFC29_1207.
* (S)-3-Hydroxyisobutyrate <=> (S)-Methylmalonate semialdehyde. (S)-3-Hydroxyisobutyrate + NAD+ <=> (S)-Methylmalonate semialdehyde + NADH + H+ (R05066, EC 1.1.1.31). Catalysed by 3-hydroxyisobutyrate dehydrogenase: GFC29_202.
* (S)-Methylmalonate semialdehyde => Methylmalonate. (S)-Methylmalonate semialdehyde + NAD+ + H2O <=> Methylmalonate + NADH + H+ (R03869, EC 1.2.1.3). Catalysed by aldehyde dehydrogenase (NAD+): GFC29_2630, GFC29_1205.
* 3-Methylcrotonyl-CoA <=> 3-Hydroxyisovaleryl-CoA. 3-Hydroxyisovaleryl-CoA <=> 3-Methylcrotonyl-CoA + H2O (R04137, EC 4.2.1.17). Catalysed by enoyl-CoA hydratase: GFC29_1207.
* Acetoacetate => Acetoacetyl-CoA. ATP + Acetoacetate + CoA <=> AMP + Diphosphate + Acetoacetyl-CoA (R01357, EC 6.2.1.16). Catalysed by acetoacetyl-CoA synthetase: GFC29_1169.
* L-Valine <=> 3-Methyl-2-oxobutanoic acid. L-Valine + 2-Oxoglutarate <=> 3-Methyl-2-oxobutanoic acid + L-Glutamate (R01214, EC 2.6.1.42). Catalysed by branched-chain amino acid aminotransferase: ilvE.
* L-Valine <=> 3-Methyl-2-oxobutanoic acid. L-Valine + H2O + NAD+ <=> 3-Methyl-2-oxobutanoic acid + Ammonia + NADH + H+ (R01434, EC 1.4.1.9). Catalysed by leucine dehydrogenase: ldh.
* 2-Methyl-3-oxopropanoate => Propanoyl-CoA. 2-Methyl-3-oxopropanoate + CoA + NAD+ <=> Propanoyl-CoA + CO2 + NADH + H+ (R00922, EC 1.2.1.27). Catalysed by malonate-semialdehyde dehydrogenase (acetylating) / methylmalonate-semialdehyde dehydrogenase: mmsA (GFC29_640), mmsA (GFC29_1349).
* L-Isoleucine <=> (S)-3-Methyl-2-oxopentanoic acid. L-Isoleucine + 2-Oxoglutarate <=> (S)-3-Methyl-2-oxopentanoic acid + L-Glutamate (R02199, EC 2.6.1.42). Catalysed by branched-chain amino acid aminotransferase: ilvE.

This pathway is Valine, leucine and isoleucine degradation - Anoxybacillus sp. B7M1.
KEGG pathway anl00280
Class: Metabolism > Amino acid metabolism
